Aminosugar metabolism in Escherichia coli KTE159
Subsystem of AGORA2 Escherichia coli KTE159, a genome-scale metabolic model of Escherichia coli KTE159, version 2.01. It holds 13 reactions and 13 genes.

- N-acetylneuraminate -> N-acetyl-D-mannosamine + Pyruvate in the cytosol. N-Acetylneuraminate lyase (EC 4.1.3.3), encoded by A31E_RS06980. Rhea 23299; KEGG R01811; MetaNetX MNXR95296.
- N-acetyl-D-mannosamine + ATP -> N-acetyl-D-mannosamine 6-phosphate(2-) + ADP + H+ in the cytosol. N-Acetyl-D-Mannosamine Kinase (EC 2.7.1.60), encoded by A31E_RS06995. Rhea 25256; KEGG R02705; MetaNetX MNXR95805.
- N-acetyl-D-mannosamine 6-phosphate(2-) <-> N-acetyl-D-glucosamine 6-phosphate(2-) in the cytosol. N-acetylmannosamine 6-phosphate epimerase (EC 5.1.3.9), encoded by A31E_RS06990. MetaNetX MNXR81674.
- N-acetyl-D-glucosamine 6-phosphate(2-) + H2O -> Acetate + D-Glucosamine 6-phosphate in the cytosol. N-Acetylglucosamine-6-Phosphate Deacetylase (EC 3.5.1.25), encoded by A31E_RS18985. Rhea 22939; KEGG R02059; MetaNetX MNXR95528.
- D-Glucosamine 6-phosphate + H2O -> D-Fructose 6-phosphate + Ammonium in the cytosol. Glucosamine-6-Phosphate Deaminase (EC 3.5.99.6), encoded by A31E_RS18980. Rhea 12175; KEGG R00765; MetaNetX MNXR99905.
- D-Fructose 6-phosphate + L-glutamine -> D-Glucosamine 6-phosphate + L-glutamate in the cytosol. Glutamine-Fructose-6-Phosphate Transaminase (EC 2.6.1.16), encoded by 1182732.3.3821.peg. MetaNetX MNXR100107.
- H2O + UDP-N-acetyl-alpha-D-glucosamine(2-) <-> N-acetyl-D-mannosamine + H+ + UDP in the cytosol. UDP-N-acetyl-D-glucosamine 2-epimerase (Hydrolysis) (EC 3.2.1.183, 5.1.3.14, 5.1.3.7), encoded by A31E_RS03570. KEGG R00414; MetaNetX MNXR105025.
- N-Acetyl-D-glucosamine 1-phosphate + H+ + UTP -> Diphosphate + UDP-N-acetyl-alpha-D-glucosamine(2-) in the cytosol. UDP-N-Acetylglucosamine Diphosphorylase (EC 2.7.7.23), encoded by 1182732.3.3822_5_4.peg. MetaNetX MNXR105033.
- UDP-N-acetyl-alpha-D-glucosamine(2-) <-> UDP-N-acetyl-D-mannosamine in the cytosol. UDP-N-acetylglucosamine 2-epimerase (EC 5.1.3.14), encoded by A31E_RS03570. MetaNetX MNXR55976.
- H2O + 2 NAD+ + UDP-N-acetyl-D-mannosamine -> 3 H+ + 2 NADH + UDP-N-acetyl-D-mannosaminouronate in the cytosol. UDP-N-acetyl-D-mannosamine oxidoreductase (EC 1.1.1.336), encoded by A31E_RS03565. MetaNetX MNXR55975.
- UDP-N-acetyl-alpha-D-glucosamine(2-) <-> UDP-N-acetyl-D-galactosamine(2-) in the cytosol. UDP-N-Acetylglucosamine 4-Epimerase (EC 5.1.3.7), encoded by A31E_RS18580 or (A31E_RS12560 or A31E_RS18580). MetaNetX MNXR55978.
- (R)-3-Hydroxytetradecanoyl-[acyl-carrier protein] + UDP-N-acetyl-alpha-D-glucosamine(2-) <-> acyl carrier protein + UDP-3-O-(3-hydroxytetradecanoyl)-N-acetylglucosamine in the cytosol. UDP-N-acetylglucosamine acyltransferase (EC 2.3.1.129), encoded by A31E_RS00160. MetaNetX MNXR38095.
- Phosphoenolpyruvate + UDP-N-acetyl-alpha-D-glucosamine(2-) <-> phosphate + UDP-N-acetyl-3-O-(1-carboxyvinyl)-D-glucosamine in the cytosol. UDP-N-acetylglucosamine 1-carboxyvinyltransferase (EC 2.5.1.7), encoded by A31E_RS07160. MetaNetX MNXR55980.